A KEGG organism pathway
Organism: Moniliophthora roreri (Eukaryotes > Fungi > Basidiomycetes > Agaricomycetes)
Derived from the reference map by orthology, which does not show that the pathway is active here.

Reaction sequence 1:
1) Sulfate => Adenylyl sulfate. ATP + Sulfate <=> Diphosphate + Adenylyl sulfate (R00529, EC 2.7.7.4). Catalysed by sulfate adenylyltransferase: Moror_6817.
2) Adenylyl sulfate => 3'-Phosphoadenylyl sulfate. ATP + Adenylyl sulfate <=> ADP + 3'-Phosphoadenylyl sulfate (R00509, EC 2.7.1.25). Catalysed by adenylylsulfate kinase: Moror_9023.
3) 3'-Phosphoadenylyl sulfate => Sulfite. Thioredoxin + 3'-Phosphoadenylyl sulfate <=> Thioredoxin disulfide + Sulfite + Adenosine 3',5'-bisphosphate (R02021, EC 1.8.4.8). Catalysed by phosphoadenosine phosphosulfate reductase: Moror_13825.
4) Sulfite => Hydrogen sulfide. Hydrogen sulfide + 3 NADP+ + 3 H2O <=> Sulfite + 3 NADPH + 3 H+ (R00858, EC 1.8.1.2). Catalysed by sulfite reductase (NADPH) flavoprotein alpha-component: Moror_17577; sulfite reductase (NADPH) hemoprotein beta-component: Moror_17452.

Further reactions:
* Hydrogen sulfide => L-Cysteine. O-Acetyl-L-serine + Hydrogen sulfide <=> L-Cysteine + Acetate (R00897, EC 2.5.1.47). Catalysed by cysteine synthase: Moror_14689, Moror_4632; O-acetylhomoserine/O-acetylserine sulfhydrylase: Moror_11517.

The pathway described above: Sulfur cycle - Moniliophthora roreri
KEGG pathway mrr01320
Class: Pathway map

Sulfur is one of the six most common chemical elements CHNOPS that constitute living organisms. This map shows a biogeochemical cycle of sulfur compounds and how different microorganisms are responsible for chemical transformations under different environments including atmospheric, hydrospheric and lithospheric environments. Details of chemical reactions and responsible enzymes are shown in map00920 for Sulfur metabolism. Here chemical transformations are represented by KEGG modules, including sulfur reduction from elemental sulfur to hydrogen sulfide by sulfur-reducing bacteria and archaea, sulfide oxidation from hydrogen sulfide to elemental sulfur by sulfur-oxidizing phototrophs, sulfur oxidataion from thiosulfate to sulfate by sulfur-oxidizing chemotrophs, dissimilatory sulfate reduction by sulfate-reducing bacteria and archaea, and assimilatory sulfate reduction by both prokaryotes and eukaryotes excluding animals.

Modules complete in this genome:
* Assimilatory sulfate reduction, sulfate => H2S (M00176)
